One subsystem of output_orthofinder_from_UTI89 (PaulineGHG/aucomana), a genome-scale metabolic model of an organism or community that the file does not name: 4 reactions and 2 genes.

1. adenosine deaminase
   H+ + H2O + 2'-deoxyadenosine => ammonium + 2'-deoxyinosine  (cytosol)
   Genes: LF82_0033

2. purine nucleoside phosphorylase
   2'-deoxyinosine + phosphate <=> hypoxanthine + 2-deoxy-α-D-ribose 1-phosphate  (cytosol)
   Genes: LF82_0467

3. purine nucleoside phosphorylase
   2'-deoxyadenosine + phosphate <=> adenine + 2-deoxy-α-D-ribose 1-phosphate  (cytosol)
   Genes: LF82_0467

4. purine nucleoside phosphorylase
   2'-deoxyguanosine + phosphate <=> guanine + 2-deoxy-α-D-ribose 1-phosphate  (cytosol)
   Genes: LF82_0467

Subsystem: purine deoxyribonucleosides degradation I